Thiamine metabolism in Leifsonia xyli subsp. xyli (strain CTCB07)
Subsystem of Path2Models BMID000000141773, a genome-scale metabolic model of Leifsonia xyli subsp. xyli (strain CTCB07). It holds 4 reactions and 5 genes.
The model assigns no subsystems; reactions are grouped by the KEGG pathway of their KEGG reaction, so a group may be only a fragment of its pathway. Arrows are two-way because the pipeline did not curate directions.

reaction | equation | compartment | EC | gene rule | PMID
L-cysteine:[ThiI] sulfurtransferase | L-cysteine zwitterion + [Enzyme]-cysteine <=> L-alanine zwitterion + [Enzyme]-S-sulfanylcysteine | intracellular | 2.8.1.7 | Lxx09470 or Lxx14420 or Lxx16520 | -
1-Deoxy-D-xylulose-5-phosphate pyruvate-lyase (carboxylating) | H(+) + pyruvate + D-glyceraldehyde 3-phosphate <=> CO(2) + 1-deoxy-D-xylulose 5-phosphate(2-) | intracellular | 2.2.1.7 | Lxx10450 | -
ATP:thiamin-phosphate phosphotransferase | ATP + thiamine(1+) monophosphate(2-) <=> ADP + Thiamine diphosphate | intracellular | 2.7.4.16 | Lxx09720 | -
Thiamin diphosphate phosphohydrolase | H2O + Thiamine diphosphate <=> H(+) + thiamine(1+) monophosphate(2-) + phosphate | intracellular | 3.6.1.15 | Lxx09720 | -

Genes: Lxx09720, Lxx09470, Lxx14420, Lxx16520, Lxx10450